SRR9220527.asm1 (Gibbons-Lab/2021_microbiome_course_data): Alternate Carbon and Nitrogen source, Amines and Polyamines Metabolism
Organism: an organism or community that the file does not name
4 reactions and 1 gene.
The model file names no subsystems; reactions are grouped by the subsystem or pathway that their identifiers have in BiGG, VMH, KEGG or MetaCyc, so a group may be only a fragment of its pathway.

reaction | equation | compartment | EC | gene rule | PMID
Betaine-aldehyde dehydrogenase | Betaine aldehyde + H2O + NADP+ -> Glycine betaine + 2 H+ + NADPH | cytosol | 1.2.1.8 | k141_25_96 | -
Glycine betaine demethylase | Glycine betaine + H2O + O2 -> N,N-Dimethylglycine + Formaldehyde + Hydrogen peroxide | cytosol | - | - | -
Dimethylglycine dehydrogenase | N,N-Dimethylglycine + H2O + NAD+ <-> Formaldehyde + H+ + NADH + Sarcosine | cytosol | - | - | -
Gamma glutamyl gamma aminobutyric acid dehydrogenase | Gamma-glutamyl-gamma-butyraldehyde + H2O + NAD+ <-> Gamma-glutamyl-gamma aminobutyric acid + 2 H+ + NADH | cytosol | - | - | -